One subsystem of AGORA2 Clostridium botulinum CB11 1 1, a genome-scale metabolic model of Clostridium botulinum CB11 1 1, version 2.01: 17 reactions and 33 genes.

reaction | equation | compartment | EC | gene rule | PMID
O3-Acetyl-L-serine acetate-lyase (adding 3,4-dihydroxypyridin-1-yl) | 3,4-Dihydroxypyridine + O-Acetyl-L-serine <=> 3-(3,4-Dihydroxypyridin-1-yl)-L-alanine + Acetate + 2 H+ | cytosol | - | H350_RS0117975 or H350_RS0100360 or WP_017826942.1 or WP_017825073.1 | -
aspartate kinase, irreversible | L-aspartate + ATP => 4-Phospho-L-aspartate + ADP | cytosol | - | 1289590.3.175.peg or 1289590.3.2307.peg | -
aspartate-semialdehyde dehydrogenase | L-Aspartate 4-semialdehyde + NADP+ + phosphate <=> 4-Phospho-L-aspartate + H+ + NADPH | cytosol | 1.2.1.11 | 1289590.3.564_2.peg or 1289590.3.565_2.peg | -
choline dehydrogenase | Choline + NAD+ => betaine aldehyde + H+ + NADH | cytosol | 1.1.1.-, 1.1.1.1 | H350_RS0102575 or H350_RS0106000 or WP_017826322.1 or WP_017825761.1 or WP_017826058.1 or WP_012451539.1 or H350_RS0112675 or WP_003370020.1 or H350_RS0110085 | -
glycine cleavage complex | S-Aminomethyldihydrolipoylprotein + 5,6,7,8-Tetrahydrofolate => Dihydrolipolprotein + 5,10-Methylenetetrahydrofolate + Ammonium | cytosol | 2.1.2.10 | H350_RS0113385 or WP_017826400.1 | -
glycine-cleavage complex | Dihydrolipolprotein + NAD+ => H+ + Lipoylprotein + NADH | cytosol | 1.8.1.4 | H350_RS0101840 or WP_017825212.1 | -
homoserine dehydrogenase (NADH) | L-homoserine + NAD+ <=> L-Aspartate 4-semialdehyde + H+ + NADH | cytosol | 1.1.1.3 | 1289590.3.181.peg | -
homoserine dehydrogenase (NADPH) | L-homoserine + NADP+ <=> L-Aspartate 4-semialdehyde + H+ + NADPH | cytosol | 1.1.1.3 | 1289590.3.181.peg | -
homoserine kinase | ATP + L-homoserine => ADP + H+ + O-phosphonato-L-homoserine(2-) | cytosol | 2.7.1.39 | 1289590.3.446_6.peg | -
Threonine Synthase | H2O + O-phosphonato-L-homoserine(2-) => phosphate + L-threonine | cytosol | 4.2.3.1 | 1289590.3.447.peg | -
L-Threonine Deaminase | L-threonine => 2-Oxobutanoate + Ammonium | cytosol | 4.3.1.19 | 1289590.3.2435_1.peg or 1289590.3.809_1.peg | -
3-Phospho-D-glycerateNAD+ 2-oxidoreductase | 3-Phospho-D-glycerate + NAD+ <=> 3-phosphonatooxypyruvate(3-) + H+ + NADH | cytosol | 1.1.1.95 | 1289590.3.1422.peg or 1289590.3.3472.peg | -
Phosphoserine Transaminase | 3-phosphonatooxypyruvate(3-) + L-glutamate => 2-Oxoglutarate + O-Phospho-L-serine | cytosol | 2.6.1.52 | - | -
Phosphoserine Phosphatase (L-Serine) | H2O + O-Phospho-L-serine => phosphate + L-serine | cytosol | 3.1.3.3 | 1289590.3.100_4.peg or 1289590.3.2942_4.peg | -
glycine hydroxymethyltransferase | L-serine + 5,6,7,8-Tetrahydrofolate => Glycine + H2O + 5,10-Methylenetetrahydrofolate | cytosol | - | 1289590.3.1004.peg | -
serine-pyruvate aminotransferase | Pyruvate + L-serine <=> L-alanine + 3-hydroxypyruvate | cytosol | 2.6.1.51 | H350_RS0107280 and unknown gene | -
sarcosine oxidase | H2O + O2 + Sarcosine => formaldehyde + Glycine + Hydrogen peroxide | cytosol | 1.5.3.1 | H350_RS0100885 and unknown gene | -

Genes: H350_RS0117975, H350_RS0100360, WP_017826942.1, WP_017825073.1, 1289590.3.564_2.peg, 1289590.3.565_2.peg, 1289590.3.175.peg, 1289590.3.2307.peg, H350_RS0102575, H350_RS0106000, WP_017826322.1, WP_017825761.1, WP_017826058.1, WP_012451539.1, H350_RS0112675, WP_003370020.1, H350_RS0110085, H350_RS0113385, WP_017826400.1, H350_RS0101840, WP_017825212.1, 1289590.3.1004.peg, 1289590.3.181.peg, 1289590.3.446_6.peg, 1289590.3.1422.peg, 1289590.3.3472.peg, 1289590.3.100_4.peg, 1289590.3.2942_4.peg, H350_RS0100885, H350_RS0107280, 1289590.3.2435_1.peg, 1289590.3.809_1.peg, 1289590.3.447.peg

Subsystem: Glycine, serine, alanine, and threonine metabolism